One subsystem of Genome-scale model of Yarrowia lipolytica W29 (Wheeldon-Lab/iyali26_gem), a genome-scale metabolic model of Yarrowia lipolytica: 5 reactions.

reaction | equation | compartment | EC | gene rule | PMID
diglyceride transport, ER membrane-Golgi membrane | diglyceride [endosomal membrane] -> diglyceride [Golgi membrane] | several | - | - | - Closed in the default model.
phosphatidate transport, ER membrane-Golgi membrane | phosphatidate [endosomal membrane] <-> phosphatidate [Golgi membrane] | several | - | - | -
1-phosphatidyl-1D-myo-inositol transport, ER membrane-Golgi membrane | 1-phosphatidyl-1D-myo-inositol [endosomal membrane] <-> 1-phosphatidyl-1D-myo-inositol [Golgi membrane] | several | - | - | -
phosphatidyl-L-serine transport, ER membrane-Golgi membrane | phosphatidyl-L-serine [endosomal membrane] <-> phosphatidyl-L-serine [Golgi membrane] | several | - | - | -
phosphatidylethanolamine transport, Golgi membrane-ER membrane | phosphatidylethanolamine [Golgi membrane] <-> phosphatidylethanolamine [endosomal membrane] | several | - | - | -

Subsystem: Transport, ER membrane to Golgi membrane